One subsystem of ecoli_isobutanol (extrevaro/StrainDesignPipeline), a genome-scale metabolic model of an organism or community that the file does not name: 6 reactions.
The model file names no subsystems; reactions are grouped by the subsystem or pathway that their identifiers have in BiGG, VMH, KEGG or MetaCyc, so a group may be only a fragment of its pathway.

Boundary reactions, cytosol, leaves the system: P-Cresol; 5'_deoxyribose; Aminoacetaldehyde; S Adenosyl 4 methylthio 2 oxobutanoate; (2R,4S)-2-methyl-2,3,3,4-tetrahydroxytetrahydrofuran; Oxamate.

Subsystem: Intracellular demand